One subsystem of AGORA 1.03 Staphylococcus aureus subsp. aureus USA300_FPR3757, a genome-scale metabolic model of Staphylococcus aureus subsp. aureus USA300_FPR3757: 18 reactions and 3 genes.

- L-alanyl-L-aspartate + Water ⇌ L-alanine + L-aspartate(1-) in the cytosol. Hydrolysis of L-alanyl-L-aspartate, encoded by g.1556.peg.1534 or g.1556.peg.2726 or g.1556.peg.57.
- L-alanyl-L-glutamine + Water ⇌ L-alanine + L-glutamine in the cytosol. Hydrolysis of L-alanyl-L-glutamine, encoded by g.1556.peg.1534 or g.1556.peg.2726 or g.1556.peg.57.
- L-alanyl-L-glutamate + Water ⇌ L-alanine + L-glutamate(1-) in the cytosol. Hydrolysis of L-alanyl-L-glutamate, encoded by g.1556.peg.1534 or g.1556.peg.2726 or g.1556.peg.57.
- L-alanylglycine + Water ⇌ L-alanine + Glycine in the cytosol. Hydrolysis of L-alanylglycine, encoded by g.1556.peg.1534 or g.1556.peg.2726 or g.1556.peg.57.
- L-alanyl-L-histidine + Water ⇌ L-alanine + L-histidine in the cytosol. Hydrolysis of L-alanyl-L-histidine, encoded by g.1556.peg.1534 or g.1556.peg.2726 or g.1556.peg.57.
- L-alanyl-L-leucine + Water ⇌ L-alanine + L-leucine in the cytosol. Hydrolysis of L-alanyl-L-leucine, encoded by g.1556.peg.1534 or g.1556.peg.2726 or g.1556.peg.57.
- L-alanyl-L-threonine + Water ⇌ L-alanine + L-threonine in the cytosol. Hydrolysis of L-alanyl-L-threonine, encoded by g.1556.peg.1534 or g.1556.peg.2726 or g.1556.peg.57.
- Water + L-methionyl-L-alanine ⇌ L-alanine + L-methionine in the cytosol. Hydrolysis of L-methionyl-L-alanine, encoded by g.1556.peg.1534 or g.1556.peg.2726 or g.1556.peg.57.
- Glycyl-L-methionine + Water ⇌ Glycine + L-methionine in the cytosol. Hydrolysis of Glycyl-L-methionine, encoded by g.1556.peg.1534 or g.1556.peg.2726 or g.1556.peg.57.
- Glycyl-L-asparagine + Water ⇌ L-asparagine + Glycine in the cytosol. Hydrolysis of Glycyl-L-asparagine, encoded by g.1556.peg.1534 or g.1556.peg.2726 or g.1556.peg.57.
- Glycyl-L-aspartate + Water ⇌ L-aspartate(1-) + Glycine in the cytosol. Hydrolysis of Glycyl-L-aspartate, encoded by g.1556.peg.1534 or g.1556.peg.2726 or g.1556.peg.57.
- Glycyl-L-glutamine + Water ⇌ L-glutamine + Glycine in the cytosol. Hydrolysis of Glycyl-L-glutamine, encoded by g.1556.peg.1534 or g.1556.peg.2726 or g.1556.peg.57.
- Glycyl-L-glutamate + Water ⇌ L-glutamate(1-) + Glycine in the cytosol. Hydrolysis of Glycyl-L-glutamate, encoded by g.1556.peg.1534 or g.1556.peg.2726 or g.1556.peg.57.
- Glycylleucine + Water ⇌ Glycine + L-leucine in the cytosol. Hydrolysis of Glycylleucine (EC 3.4.11.2), encoded by g.1556.peg.1534 or g.1556.peg.2726 or g.1556.peg.57.
- Glycylphenylalanine + Water ⇌ Glycine + L-phenylalanine in the cytosol. Hydrolysis of Glycylphenylalanine (EC 3.4.11.2, 3.4.13), encoded by g.1556.peg.1534 or g.1556.peg.2726 or g.1556.peg.57.
- Glycylproline + Water ⇌ Glycine + L-proline in the cytosol. Hydrolysis of Prolylglycine (EC 3.4.13.18), encoded by g.1556.peg.1534 or g.1556.peg.2726 or g.1556.peg.57.
- Glycyl-L-tyrosine + Water ⇌ Glycine + L-tyrosine in the cytosol. Hydrolysis of Glycyl-L-tyrosine, encoded by g.1556.peg.1534 or g.1556.peg.2726 or g.1556.peg.57.
- Gly-Cys + Water → L-cysteine + Glycine in the cytosol. Gly-Cys aminopeptidase, encoded by g.1556.peg.1534 or g.1556.peg.2726 or g.1556.peg.57.

Subsystem: Peptide metabolism